One subsystem of SRR9274663.asm1 (Gibbons-Lab/2021_microbiome_course_data), a genome-scale metabolic model of an organism or community that the file does not name: 6 reactions and 6 genes.
The model file names no subsystems; reactions are grouped by the subsystem or pathway that their identifiers have in BiGG, VMH, KEGG or MetaCyc, so a group may be only a fragment of its pathway.

1. GABA transport via ABC system  periplasm
   4-Aminobutanoate [periplasm] + ATP [cytosol] + H2O [cytosol] -> 4-Aminobutanoate [cytosol] + ADP [cytosol] + H+ [cytosol] + Phosphate [cytosol]
   Genes: k141_41_87

2. Carnosine transport via ABC system  periplasm
   ATP [cytosol] + L-Carnosine [periplasm] + H2O [cytosol] -> ADP [cytosol] + L-Carnosine [cytosol] + H+ [cytosol] + Phosphate [cytosol]

3. Phenylacetaldehyde transport via ABC system  periplasm
   ATP [cytosol] + H2O [cytosol] + Phenylacetaldehyde [periplasm] -> ADP [cytosol] + H+ [cytosol] + Phenylacetaldehyde [cytosol] + Phosphate [cytosol]
   Genes: k141_70_78

4. Phenyl ethylamine transport via ABC system  periplasm
   ATP [cytosol] + H2O [cytosol] + Phenethylamine [periplasm] -> ADP [cytosol] + H+ [cytosol] + Phenethylamine [cytosol] + Phosphate [cytosol]
   Genes: k141_70_78

5. Siroheme transport via ABC system  periplasm to cytosol
   ATP [cytosol] + H2O [cytosol] + Siroheme [periplasm] -> ADP [cytosol] + H+ [cytosol] + Phosphate [cytosol] + Siroheme [cytosol]
   Genes: k141_41_90 and k141_49_66

6. Urea transport via ABC system (periplasm)
   ATP [cytosol] + H2O [cytosol] + Urea [periplasm] -> ADP [cytosol] + H+ [cytosol] + Phosphate [cytosol] + Urea [cytosol]
   Genes: k141_41_114 or k141_57_21

Genes: k141_41_87, k141_70_78, k141_41_90, k141_49_66, k141_41_114, k141_57_21

Subsystem: Transport, ABC system